Terpenoid backbone biosynthesis in Carnobacterium maltaromaticum LMA28
Subsystem of AGORA2 Carnobacterium maltaromaticum LMA28, a genome-scale metabolic model of Carnobacterium maltaromaticum LMA28, version 2.01. It holds 8 reactions and 11 genes.

1. 1-deoxy-D-xylulose reductoisomerase, reversible (DXPRIr), EC 1.1.1.267
   1-deoxy-D-xylulose 5-phosphate + proton + Nicotinamide adenine dinucleotide phosphate - reduced <-> 2-C-methyl-D-erythritol 4-phosphate + Nicotinamide adenine dinucleotide phosphate  (cytosol)
   Genes: BN424_RS09045
   MetaNetX MNXR1818

2. 2-C-methyl-D-erythritol 4-phosphate cytidylyltransferase (MEPCT), EC 2.7.7.60
   2-C-methyl-D-erythritol 4-phosphate + CTP + proton -> 4-(cytidine 5-diphospho)-2-C-methyl-D-erythritol + Diphosphate  (cytosol)
   Genes: BN424_RS16445 or BN424_RS13325 or BN424_RS17615 or BN424_RS17870 or BN424_RS17575
   MetaNetX MNXR69431

3. 4-(cytidine 5-diphospho)-2-C-methyl-D-erythritol kinase (CDPMEK), EC 2.7.1.148
   4-(cytidine 5-diphospho)-2-C-methyl-D-erythritol + ATP -> 2-phospho-4-(cytidine 5-diphospho)-2-C-methyl-D-erythritol + ADP + proton  (cytosol)
   Genes: BN424_RS01820
   MetaNetX MNXR1102

4. 2-C-methyl-D-erythritol 2,4-cyclodiphosphate synthase (MECDPS), EC 4.6.1.12
   2-phospho-4-(cytidine 5-diphospho)-2-C-methyl-D-erythritol -> 2-C-methyl-D-erythritol 2,4-cyclodiphosphate + CMP  (cytosol)
   Genes: BN424_RS16440
   MetaNetX MNXR3474

5. geranylgeranyltranstransferase (GGTT), EC 2.5.1.81
   2-trans,6-trans,10-trans-geranylgeranyl diphosphate(3-) + Isopentenyl diphosphate -> all-trans-Pentaprenyl diphosphate + Diphosphate  (cytosol)
   Genes: (BN424_RS04200 or BN424_RS16385) or BN424_RS16380
   MetaNetX MNXR71442

6. trans-pentaprenyltranstransferase (PPTT), EC 2.5.1.90
   Isopentenyl diphosphate + all-trans-Pentaprenyl diphosphate -> all-trans-Hexaprenyl diphosphate + Diphosphate  (cytosol)
   Genes: (BN424_RS04200 or BN424_RS16385) or BN424_RS16380
   MetaNetX MNXR74519

7. trans-hexaprenyltranstransferase (HEXTT), EC 2.5.1.30
   all-trans-Hexaprenyl diphosphate + Isopentenyl diphosphate -> all-trans-Heptaprenyl diphosphate + Diphosphate  (cytosol)
   Genes: (BN424_RS16385 or BN424_RS04200) and BN424_RS16380
   MetaNetX MNXR69238

8. all-trans-Heptaprenyltransferase (HETT), EC 2.5.1.90
   all-trans-Heptaprenyl diphosphate + Isopentenyl diphosphate -> all-trans-Octaprenyl diphosphate + Diphosphate  (cytosol)
   MetaNetX MNXR74518